octanoyl-[acyl-carrier protein] biosynthesis (mitochondria, yeast) in an organism or community that the file does not name
Subsystem of filtered-Reactions.tbl (DriesClose/Validation-PaRMMoSaHN), a genome-scale metabolic model of an organism or community that the file does not name. It holds 18 reactions and 2 genes.

reaction | equation | compartment | EC | gene rule | PMID
rxn05343_c0: Octanoyl-[acyl-carrier protein]:malonyl-[acyl-carrier-protein] C-acyltransferase (decarboxylating) | H+ + Octanoyl-ACP + Malonyl-acyl-carrierprotein- → CO2 + 3-oxodecanoyl-acp + ACP | cytosol | 2.3.1.179, 2.3.1.41 | BPNJPA_01105 or BPNJPA_01130 | -
rxn05344_c0: Tetradecanoyl-[acyl-carrier protein]:malonyl-[acyl-carrier-protein] C-acyltransferase (decarboxylating) | H+ + Malonyl-acyl-carrierprotein- + Myristoyl-ACP → CO2 + ACP + 3-oxohexadecanoyl-acp | cytosol | 2.3.1.179, 2.3.1.41 | BPNJPA_01105 or BPNJPA_01130 | -
rxn05345_c0: dodecanoyl-[acyl-carrier-protein]:malonyl-[acyl-carrier-protein] C-acyltransferase (decarboxylating) | H+ + Malonyl-acyl-carrierprotein- + Dodecanoyl-ACP → CO2 + ACP + 3-oxotetradecanoyl-acp | cytosol | 2.3.1.179, 2.3.1.41 | BPNJPA_01105 or BPNJPA_01130 | -
rxn05346_c0: butyryl-[acyl-carrier protein]:malonyl-[acyl-carrier-protein] C-acyltransferase (decarboxylating) | H+ + Malonyl-acyl-carrierprotein- + Butyryl-ACP → CO2 + ACP + 3-Oxohexanoyl-[acp] | cytosol | 2.3.1.179, 2.3.1.41 | BPNJPA_01105 or BPNJPA_01130 | -
rxn05348_c0: Decanoyl-[acyl-carrier protein]:malonyl-[acyl-carrier-protein] C-acyltransferase (decarboxylating) | H+ + Malonyl-acyl-carrierprotein- + Decanoyl-ACP → CO2 + ACP + 3-oxododecanoyl-acp | cytosol | 2.3.1.179, 2.3.1.41 | BPNJPA_01105 or BPNJPA_01130 | -
rxn05350_c0: hexanoyl-[acyl-carrier protein]:malonyl-[acyl-carrier-protein] C-acyltransferase (decarboxylating) | H+ + Malonyl-acyl-carrierprotein- + Hexanoyl-ACP → CO2 + ACP + 3-oxooctanoyl-acp | cytosol | 2.3.1.179, 2.3.1.41 | BPNJPA_01105 or BPNJPA_01130 | -
rxn07997_c0: 3-oxoacyl-[acyl-carrier-protein] synthase (n-C12:1) | H+ + Malonyl-acyl-carrierprotein- + cis-dec-3-enoyl-[acyl-carrier protein] → CO2 + ACP + 3-oxo-cis-dodec-5-enoyl-[acyl-carrier protein] | cytosol | 2.3.1.179, 2.3.1.41 | BPNJPA_01105 | -
rxn07998_c0: 3-oxoacyl-[acyl-carrier-protein] synthase (n-C14:1) | H+ + Malonyl-acyl-carrierprotein- + cis-dodec-5-enoyl-[acyl-carrier protein] → CO2 + ACP + 3-oxo-cis-myristol-7-eoyl-[acyl-carrier protein] | cytosol | 2.3.1.179, 2.3.1.41 | BPNJPA_01105 | -
rxn08000_c0: 3-oxoacyl-[acyl-carrier-protein] synthase (n-C16:1) | H+ + Malonyl-acyl-carrierprotein- + Tetradecenoyl-ACP → CO2 + ACP + 3-oxo-cis-palm-9-eoyl-[acyl-carrier protein] | cytosol | 2.3.1.179, 2.3.1.41 | BPNJPA_01105 | -
rxn08001_c0: 3-oxoacyl-[acyl-carrier-protein] synthase (n-C18:0) | H+ + Malonyl-acyl-carrierprotein- + Palmitoyl-ACP → CO2 + ACP + 3-Oxooctadecanoyl-[acyl-carrier protein] | cytosol | 2.3.1.179, 2.3.1.41 | BPNJPA_01105 | -
rxn08002_c0: 3-oxoacyl-[acyl-carrier-protein] synthase (n-C18:1) | H+ + Malonyl-acyl-carrierprotein- + Hexadecenoyl-ACP → CO2 + ACP + 3-oxo-cis-vacc-11-enoyl-[acyl-carrier protein] | cytosol | 2.3.1.179, 2.3.1.41 | BPNJPA_01105 | -
rxn13667_c0: b-ketoacyl synthetase (Iso-C14:0) | 12 H+ + 8 NADPH + 4 Malonyl-acyl-carrierprotein- + Iso-C6:0 ACP → 4 CO2 + 4 H2O + 8 NADP + 4 ACP + Iso-C14:0 ACP | cytosol | 2.3.1.179, 2.3.1.41 | BPNJPA_01105 | -
rxn13668_c0: b-ketoacyl synthetase (Iso-C15:0) | 12 H+ + 8 NADPH + 4 Malonyl-acyl-carrierprotein- + Iso-C7:0 ACP → 4 CO2 + 4 H2O + 8 NADP + 4 ACP + iso-C15:0 ACP | cytosol | 2.3.1.179, 2.3.1.41 | BPNJPA_01105 | -
rxn13669_c0: b-ketoacyl synthetase (C15:0) | 15 H+ + 10 NADPH + 5 Malonyl-acyl-carrierprotein- + Fatty Acid (n-C5:0 ACP) → 5 CO2 + 5 H2O + 10 NADP + 5 ACP + pentadecanoyl-ACP (n-C15:0ACP) | cytosol | 2.3.1.179, 2.3.1.41 | BPNJPA_01105 | -
rxn13671_c0: b-ketoacyl synthetase (Iso-C16:0) | 15 H+ + 10 NADPH + 5 Malonyl-acyl-carrierprotein- + Iso-C6:0 ACP → 5 CO2 + 5 H2O + 10 NADP + 5 ACP + Iso-C16:0 ACP | cytosol | 2.3.1.179, 2.3.1.41 | BPNJPA_01105 | -
rxn13673_c0: b-ketoacyl synthetase (C17:0) | 18 H+ + 12 NADPH + 6 Malonyl-acyl-carrierprotein- + Fatty Acid (n-C5:0 ACP) → 6 CO2 + 6 H2O + 12 NADP + 6 ACP + heptadecanoyl-ACP (n-C17:0ACP) | cytosol | 2.3.1.179, 2.3.1.41 | BPNJPA_01105 | -
rxn27984_c0: MALONYL-ACPDECARBOX-RXN | H+ + Malonyl-acyl-carrierprotein- → CO2 + Acetyl-ACP | cytosol | 2.3.1.179, 2.3.1.41 | BPNJPA_01105 | -
rxn05347_c0: Acyl-[acyl-carrier-protein]:malonyl-[acyl-carrier-protein] C-acyltransferase (decarboxylating) | H+ + Malonyl-acyl-carrierprotein- + Acetyl-ACP → CO2 + ACP + Acetoacetyl-ACP | cytosol | 2.3.1.179, 2.3.1.41 | BPNJPA_01105 or BPNJPA_01130 | -

Genes: BPNJPA_01105, BPNJPA_01130